Carbon fixation in photosynthetic organisms - Sporosarcina sp. Te-1
KEGG pathway spoo00710
Organism: Sporosarcina sp. Te-1 (Prokaryotes > Bacteria > Bacilli > Sporosarcina)
Genes are placed on KEGG's reference pathway by orthology. The organism may not use every step.
Class: Metabolism > Energy metabolism

Reductive pentose phosphate cycle (Calvin cycle) (module M00165, partly present):
1) CO2 + D-Ribulose 1,5-bisphosphate => 3-Phospho-D-glycerate. Reaction R00024. No gene is listed for this step.
2) 3-Phospho-D-glycerate => 3-Phospho-D-glyceroyl phosphate. ATP + 3-Phospho-D-glycerate <=> ADP + 3-Phospho-D-glyceroyl phosphate (R01512, EC 2.7.2.3). Catalysed by phosphoglycerate kinase: J3U78_08605.
3) 3-Phospho-D-glyceroyl phosphate => D-Glyceraldehyde 3-phosphate. D-Glyceraldehyde 3-phosphate + Orthophosphate + NAD+ <=> 3-Phospho-D-glyceroyl phosphate + NADH + H+ (R01061, EC 1.2.1.12, 1.2.1.59). Catalysed by glyceraldehyde 3-phosphate dehydrogenase (phosphorylating): gap (J3U78_08610); glyceraldehyde-3-phosphate dehydrogenase (NAD(P)+) (phosphorylating): J3U78_00855. Alternatively: D-Glyceraldehyde 3-phosphate + Orthophosphate + NADP+ <=> 3-Phospho-D-glyceroyl phosphate + NADPH + H+ (R01063, EC 1.2.1.59). Catalysed by glyceraldehyde-3-phosphate dehydrogenase (NAD(P)+) (phosphorylating): J3U78_00855.
4) D-Glyceraldehyde 3-phosphate <=> Glycerone phosphate (R01015, EC 5.3.1.1). Catalysed by triosephosphate isomerase (TIM): J3U78_08600.
5) D-Glyceraldehyde 3-phosphate + Glycerone phosphate => D-Fructose 1,6-bisphosphate. D-Fructose 1,6-bisphosphate <=> Glycerone phosphate + D-Glyceraldehyde 3-phosphate (R01068, EC 4.1.2.13). Catalysed by fructose-bisphosphate aldolase, class II: J3U78_18605.
6) D-Fructose 1,6-bisphosphate => D-Fructose 6-phosphate. D-Fructose 1,6-bisphosphate + H2O <=> D-Fructose 6-phosphate + Orthophosphate (R00762, EC 3.1.3.11). Catalysed by fructose-1,6-bisphosphatase II: glpX (J3U78_18620).
7) D-Fructose 6-phosphate + D-Glyceraldehyde 3-phosphate <=> D-Erythrose 4-phosphate + D-Xylulose 5-phosphate (R01067, EC 2.2.1.1). Catalysed by transketolase: tkt (J3U78_05330).
8) D-Erythrose 4-phosphate + Glycerone phosphate => Sedoheptulose 1,7-bisphosphate. Sedoheptulose 1,7-bisphosphate <=> Glycerone phosphate + D-Erythrose 4-phosphate (R01829, EC 4.1.2.13). Catalysed by fructose-bisphosphate aldolase, class II: J3U78_18605.
9) From the product of step 7: D-Erythrose 4-phosphate + D-Fructose 6-phosphate => Sedoheptulose 7-phosphate + D-Glyceraldehyde 3-phosphate. Sedoheptulose 7-phosphate + D-Glyceraldehyde 3-phosphate <=> D-Erythrose 4-phosphate + D-Fructose 6-phosphate (R08575, EC 2.2.1.2). Catalysed by transaldolase: fsa (J3U78_18610).
10) From the product of step 8: Sedoheptulose 1,7-bisphosphate => Sedoheptulose 7-phosphate. Reaction R01845. No gene is listed for this step.
11) Sedoheptulose 7-phosphate + D-Glyceraldehyde 3-phosphate <=> D-Ribose 5-phosphate + D-Xylulose 5-phosphate (R01641, EC 2.2.1.1). Catalysed by transketolase: tkt.
12) D-Ribose 5-phosphate <=> D-Ribulose 5-phosphate (R01056, EC 5.3.1.6). Catalysed by ribose 5-phosphate isomerase B: rpiB (J3U78_18690).
13) From the product of step 11: D-Xylulose 5-phosphate => D-Ribulose 5-phosphate. D-Ribulose 5-phosphate <=> D-Xylulose 5-phosphate (R01529, EC 5.1.3.1). Catalysed by ribulose-phosphate 3-epimerase: J3U78_06000.
14) D-Ribulose 5-phosphate => D-Ribulose 1,5-bisphosphate. Reaction R01523. No gene is listed for this step.

Further reactions:
  Oxaloacetate => (S)-Malate. (S)-Malate + NAD+ <=> Oxaloacetate + NADH + H+ (R00342, EC 1.1.1.37). Catalysed by malate dehydrogenase: mdh (J3U78_00810), mdh (J3U78_17350).
  Oxaloacetate => Phosphoenolpyruvate. ATP + Oxaloacetate <=> ADP + Phosphoenolpyruvate + CO2 (R00341, EC 4.1.1.49). Catalysed by phosphoenolpyruvate carboxykinase (ATP): pckA (J3U78_07620).
